KBase model GCF_000227745.2: Fatty acid elongation
Organism: Thiocystis violascens DSM 198
6 reactions and 1 gene.
The model file names no subsystems; reactions are grouped by the subsystem or pathway that their identifiers have in BiGG, VMH, KEGG or MetaCyc, so a group may be only a fragment of its pathway.

1. Hexanoyl-CoA:acetyl-CoA C-acyltransferase, EC 2.3.1.16
   Acetyl-CoA + Hexanoyl-CoA <-> CoA + 3-Oxooctanoyl-CoA  (cytosol)
   Genes: THIVI_RS16675
   KEGG R04747

2. Octanoyl-CoA:acetyl-CoA C-acyltransferase, EC 2.3.1.16
   Acetyl-CoA + Octanoyl-CoA <-> CoA + 3-Oxodecanoyl-CoA  (cytosol)
   Genes: THIVI_RS16675
   KEGG R03778

3. myristoyl-CoA:acetylCoA C-myristoyltransferase, EC 2.3.1.155, 2.3.1.16
   Acetyl-CoA + Myristoyl-CoA <-> CoA + 3-Oxopalmitoyl-CoA  (cytosol)
   Genes: THIVI_RS16675
   KEGG R03991

4. Decanoyl-CoA:acetyl-CoA C-acyltransferase, EC 2.3.1.16
   Acetyl-CoA + Decanoyl-CoA <-> CoA + 3-Oxododecanoyl-CoA  (cytosol)
   Genes: THIVI_RS16675
   KEGG R04742

5. butanoyl-CoA:acetyl-CoA C-butanoyltransferase, EC 2.3.1.16, 2.3.1.9
   Acetyl-CoA + Butyryl-CoA <-> CoA + 3-Oxohexanoyl-CoA  (cytosol)
   Genes: THIVI_RS16675 or THIVI_RS16675
   KEGG R01177

6. Lauroyl-CoA:acetyl-CoA C-acyltransferase, EC 2.3.1.16
   Acetyl-CoA + Lauroyl-CoA <-> CoA + 3-Oxotetradecanoyl-CoA  (cytosol)
   Genes: THIVI_RS16675
   KEGG R03858